Galactose metabolism in Enterococcus faecalis SF24397
Subsystem of AGORA2 Enterococcus faecalis SF24397, a genome-scale metabolic model of Enterococcus faecalis SF24397, version 2.01. It holds 8 reactions and 13 genes.

1. galactose-6-phosphate isomerase, EC 5.3.1.26
   6-Phospho-D-galactose <=> D-Tagatose 6-phosphate  (cytosol)
   Genes: UCA_RS11010 or UCA_RS11005
   MetaNetX MNXR55526

2. b-galactosidase, EC 3.2.1.23
   H2O + Lactose => D-Galactose + D-glucose  (cytosol)
   Genes: UCA_RS10870
   MetaNetX MNXR93705

3. Galactokinase, EC 2.7.1.6
   ATP + D-Galactose => ADP + D-galactopyranose 1-phosphate + H+  (cytosol)
   Genes: UCA_RS07650
   MetaNetX MNXR32659

4. Galactose-1-Phosphate Uridylyltransferase, EC 2.7.7.10, 2.7.7.64
   D-galactopyranose 1-phosphate + H+ + UTP <=> Diphosphate + UDP-D-galactose(2-)  (cytosol)
   Genes: UCA_RS15070 or UCA_RS07660
   Rhea 14212; KEGG R00502; MetaNetX MNXR100014

5. UDPglucose 4-Epimerase, EC 5.1.3.2
   UDPglucose <=> UDP-D-galactose(2-)  (cytosol)
   Genes: UCA_RS15075 or UCA_RS12030 or UCA_RS05510 or UCA_RS07655
   KEGG R00291; MetaNetX MNXR105057

6. UDPglucose-Hexose-1-Phosphate Uridylyltransferase, EC 2.7.7.12
   D-galactopyranose 1-phosphate + UDPglucose <=> D-Glucose 1-phosphate + UDP-D-galactose(2-)  (cytosol)
   KEGG R00955; MetaNetX MNXR105090

7. UTP-Glucose-1-Phosphate Uridylyltransferase, EC 2.7.7.9
   D-Glucose 1-phosphate + H+ + UTP <=> Diphosphate + UDPglucose  (cytosol)
   Genes: UCA_RS10595
   MetaNetX MNXR69105

8. Tagatose-bisphosphate aldolase, EC 4.1.2.40
   D-Tagatose 1,6-biphosphate <=> Dihydroxyacetone phosphate + Glyceraldehyde 3-phosphate  (cytosol)
   Genes: UCA_RS05760 or UCA_RS10880
   MetaNetX MNXR51075